Pathway: Carbon metabolism - Micrococcus yunnanensis
KEGG pathway myu01200
Organism: Micrococcus yunnanensis (Prokaryotes > Bacteria > Actinomycetota > Micrococcus)
Genes are placed on KEGG's reference pathway by orthology. The organism may not use every step.
Only part of this genome's gene assignments is listed here.
Class: Pathway map

Glycolysis (Embden-Meyerhof pathway), glucose => pyruvate (module M00001, complete in this genome)
(1) alpha-D-Glucose => alpha-D-Glucose 6-phosphate. Polyphosphate + alpha-D-Glucose <=> Polyphosphate + alpha-D-Glucose 6-phosphate (R02189, EC 2.7.1.63). Catalysed by polyphosphate glucokinase: M8233_06460.
(2) alpha-D-Glucose 6-phosphate <=> D-Fructose 6-phosphate (R13199, EC 5.3.1.9). Catalysed by glucose-6-phosphate isomerase: M8233_05395.
(3) D-Fructose 6-phosphate => D-Fructose 1,6-bisphosphate. ATP + D-Fructose 6-phosphate <=> ADP + D-Fructose 1,6-bisphosphate (R00756, EC 2.7.1.11). Catalysed by ATP-dependent phosphofructokinase / diphosphate-dependent phosphofructokinase: M8233_08310.
(4) D-Fructose 1,6-bisphosphate <=> Glycerone phosphate + D-Glyceraldehyde 3-phosphate (R01068, EC 4.1.2.13). Catalysed by fructose-bisphosphate aldolase, class I: M8233_02975; fructose-bisphosphate aldolase, class II: fbaA (M8233_00770).
(5) Glycerone phosphate <=> D-Glyceraldehyde 3-phosphate. D-Glyceraldehyde 3-phosphate <=> Glycerone phosphate (R01015, EC 5.3.1.1). Catalysed by triosephosphate isomerase (TIM): tpiA (M8233_05375).
(6) D-Glyceraldehyde 3-phosphate <=> 3-Phospho-D-glyceroyl phosphate. D-Glyceraldehyde 3-phosphate + Orthophosphate + NAD+ <=> 3-Phospho-D-glyceroyl phosphate + NADH + H+ (R01061, EC 1.2.1.12, 1.2.1.59). Catalysed by glyceraldehyde 3-phosphate dehydrogenase (phosphorylating): M8233_04455, gap (M8233_05365); glyceraldehyde-3-phosphate dehydrogenase (NAD(P)+) (phosphorylating): M8233_02980. Alternatively: D-Glyceraldehyde 3-phosphate + Orthophosphate + NADP+ <=> 3-Phospho-D-glyceroyl phosphate + NADPH + H+ (R01063, EC 1.2.1.59). Catalysed by glyceraldehyde-3-phosphate dehydrogenase (NAD(P)+) (phosphorylating): M8233_02980.
(7) 3-Phospho-D-glyceroyl phosphate <=> 3-Phospho-D-glycerate. ATP + 3-Phospho-D-glycerate <=> ADP + 3-Phospho-D-glyceroyl phosphate (R01512, EC 2.7.2.3). Catalysed by phosphoglycerate kinase: M8233_05370.
(8) 3-Phospho-D-glycerate <=> 2-Phospho-D-glycerate. 2-Phospho-D-glycerate <=> 3-Phospho-D-glycerate (R01518, EC 5.4.2.11). Catalysed by 2,3-bisphosphoglycerate-dependent phosphoglycerate mutase: M8233_01625.
(9) 2-Phospho-D-glycerate <=> Phosphoenolpyruvate. 2-Phospho-D-glycerate <=> Phosphoenolpyruvate + H2O (R00658, EC 4.2.1.11). Catalysed by enolase 1/2/3: eno (M8233_02260).
(10) Phosphoenolpyruvate => Pyruvate. ATP + Pyruvate <=> ADP + Phosphoenolpyruvate (R00200, EC 2.7.1.40). Catalysed by pyruvate kinase: pyk (M8233_05200), M8233_07315.

Citrate cycle (TCA cycle, Krebs cycle) (module M00009, complete in this genome)
(1) Acetyl-CoA + Oxaloacetate <=> Citrate. Citrate + CoA <=> Acetyl-CoA + H2O + Oxaloacetate (R00351, EC 2.3.3.1, 2.3.3.5). Catalysed by citrate synthase: M8233_06800, M8233_07405.
(2) Citrate => Isocitrate. Citrate <=> cis-Aconitate + H2O (R01325, EC 4.2.1.3). Catalysed by aconitate hydratase: acnA (M8233_06245). Then: Isocitrate <=> cis-Aconitate + H2O (R01900, EC 4.2.1.3). Catalysed by aconitate hydratase: acnA. Alternatively: Citrate <=> Isocitrate (R01324, EC 4.2.1.3). Catalysed by aconitate hydratase: acnA.
(3) Isocitrate => 2-Oxoglutarate. Isocitrate + NADP+ <=> Oxalosuccinate + NADPH + H+ (R01899, EC 1.1.1.42). Catalysed by isocitrate dehydrogenase: M8233_02045. Then: Oxalosuccinate <=> 2-Oxoglutarate + CO2 (R00268, EC 1.1.1.42). Catalysed by isocitrate dehydrogenase: M8233_02045. Alternatively: Isocitrate + NADP+ <=> 2-Oxoglutarate + CO2 + NADPH + H+ (R00267, EC 1.1.1.42). Catalysed by isocitrate dehydrogenase: M8233_02045.
(4) 2-Oxoglutarate + Enzyme N6-(lipoyl)lysine => [Dihydrolipoyllysine-residue succinyltransferase] S-succinyldihydrolipoyllysine. 2-Oxoglutarate + Thiamin diphosphate <=> 3-Carboxy-1-hydroxypropyl-ThPP + CO2 (R00621, EC 1.2.4.2). Catalysed by multifunctional 2-oxoglutarate metabolism enzyme: M8233_03595. Then: 3-Carboxy-1-hydroxypropyl-ThPP + Enzyme N6-(lipoyl)lysine <=> [Dihydrolipoyllysine-residue succinyltransferase] S-succinyldihydrolipoyllysine + Thiamin diphosphate (R03316, EC 1.2.4.2). Catalysed by multifunctional 2-oxoglutarate metabolism enzyme: M8233_03595. Alternatively: 2-Oxoglutarate + Enzyme N6-(lipoyl)lysine <=> [Dihydrolipoyllysine-residue succinyltransferase] S-succinyldihydrolipoyllysine + CO2 (R01700, EC 1.2.4.2). Catalysed by multifunctional 2-oxoglutarate metabolism enzyme: M8233_03595.
(5) [Dihydrolipoyllysine-residue succinyltransferase] S-succinyldihydrolipoyllysine => Succinyl-CoA + Enzyme N6-(dihydrolipoyl)lysine. Succinyl-CoA + Enzyme N6-(dihydrolipoyl)lysine <=> CoA + [Dihydrolipoyllysine-residue succinyltransferase] S-succinyldihydrolipoyllysine (R02570, EC 2.3.1.61). Catalysed by multifunctional 2-oxoglutarate metabolism enzyme: M8233_03595.
(6) Enzyme N6-(dihydrolipoyl)lysine => Enzyme N6-(lipoyl)lysine. Enzyme N6-(dihydrolipoyl)lysine + NAD+ <=> Enzyme N6-(lipoyl)lysine + NADH + H+ (R07618, EC 1.8.1.4). Catalysed by dihydrolipoyl dehydrogenase: lpdA (M8233_06385).
(7) Succinyl-CoA <=> Succinate. ATP + Succinate + CoA <=> ADP + Orthophosphate + Succinyl-CoA (R00405, EC 6.2.1.5). Catalysed by succinyl-CoA synthetase alpha subunit: sucD (M8233_01895); succinyl-CoA synthetase beta subunit: sucC (M8233_01890). Alternatively: Succinyl-CoA + Acetate <=> Acetyl-CoA + Succinate (R10343, EC 2.8.3.18). Catalysed by succinyl-CoA:acetate CoA-transferase: M8233_07590.
(8) Succinate <=> Fumarate. Quinone + Succinate <=> Hydroquinone + Fumarate (R02164, EC 1.3.5.1). Catalysed by succinate dehydrogenase flavoprotein subunit: sdhA (M8233_02190); succinate dehydrogenase iron-sulfur subunit: M8233_02185; succinate dehydrogenase cytochrome b subunit: sdhC (M8233_02200); succinate dehydrogenase membrane anchor subunit: M8233_02195.
(9) Fumarate <=> (S)-Malate. (S)-Malate <=> Fumarate + H2O (R01082, EC 4.2.1.2). Catalysed by fumarate hydratase, class II: M8233_02360.
(10) (S)-Malate => Oxaloacetate. (S)-Malate + NAD+ <=> Oxaloacetate + NADH + H+ (R00342, EC 1.1.1.37). Catalysed by malate dehydrogenase: M8233_00195. Alternatively: (S)-Malate + Quinone <=> Oxaloacetate + Hydroquinone (R00361, EC 1.1.5.4). Catalysed by malate dehydrogenase (quinone): M8233_03950.

Methylcitrate cycle (module M00982, complete in this genome)
(1) Oxaloacetate + Propanoyl-CoA <=> 2-Methylcitrate. 2-Methylcitrate + CoA <=> Propanoyl-CoA + Oxaloacetate + H2O (R00931, EC 2.3.3.5). Catalysed by 2-methylcitrate synthase: M8233_06800.
(2) 2-Methylcitrate => 2-Methyl-trans-aconitate. Reaction R11263.
(3) 2-Methyl-trans-aconitate => (Z)-But-2-ene-1,2,3-tricarboxylate. Reaction R11264.
* Alternative to steps 2-3: 2-Methylcitrate => (Z)-But-2-ene-1,2,3-tricarboxylate. 2-Methylcitrate <=> (Z)-But-2-ene-1,2,3-tricarboxylate + H2O (R04424, EC 4.2.1.79). Catalysed by 2-methylcitrate dehydratase: M8233_06790.
(4) (Z)-But-2-ene-1,2,3-tricarboxylate <=> (2S,3R)-3-Hydroxybutane-1,2,3-tricarboxylate. (2S,3R)-3-Hydroxybutane-1,2,3-tricarboxylate <=> (Z)-But-2-ene-1,2,3-tricarboxylate + H2O (R04425, EC 4.2.1.99). Catalysed by aconitate hydratase A / 2-methylisocitrate dehydratase: acnA.
(5) (2S,3R)-3-Hydroxybutane-1,2,3-tricarboxylate <=> Succinate. (2S,3R)-3-Hydroxybutane-1,2,3-tricarboxylate <=> Pyruvate + Succinate (R00409, EC 4.1.3.30). Catalysed by isocitrate/methylisocitrate lyase: aceA (M8233_00780); methylisocitrate lyase: prpB (M8233_06795).
(6) Succinate <=> Fumarate. Reaction R02164 (sdhA, M8233_02185, sdhC, M8233_02195), as in step 8 of module M00009.
(7) Fumarate <=> (S)-Malate. Reaction R01082 (M8233_02360), as in step 9 of module M00009.
(8) (S)-Malate => Oxaloacetate. Reaction R00342 (M8233_00195), as in step 10 of module M00009. Alternatively: Reaction R00361 (M8233_03950), as in step 10 of module M00009.

Pentose phosphate pathway, non-oxidative phase, fructose-6P => ribose-5P (module M00007, complete in this genome)
(1) D-Fructose 6-phosphate + D-Glyceraldehyde 3-phosphate <=> D-Erythrose 4-phosphate + D-Xylulose 5-phosphate (R01067, EC 2.2.1.1). Catalysed by transketolase: tkt (M8233_05405).
(2) D-Erythrose 4-phosphate + D-Fructose 6-phosphate <=> Sedoheptulose 7-phosphate + D-Glyceraldehyde 3-phosphate. Sedoheptulose 7-phosphate + D-Glyceraldehyde 3-phosphate <=> D-Erythrose 4-phosphate + D-Fructose 6-phosphate (R08575, EC 2.2.1.2). Catalysed by transaldolase: tal (M8233_05400).
(3) Sedoheptulose 7-phosphate + D-Glyceraldehyde 3-phosphate <=> D-Ribose 5-phosphate + D-Xylulose 5-phosphate (R01641, EC 2.2.1.1). Catalysed by transketolase: tkt.
(4) D-Xylulose 5-phosphate <=> D-Ribulose 5-phosphate. D-Ribulose 5-phosphate <=> D-Xylulose 5-phosphate (R01529, EC 5.1.3.1). Catalysed by ribulose-phosphate 3-epimerase: rpe (M8233_05040).
(5) D-Ribulose 5-phosphate <=> D-Ribose 5-phosphate. D-Ribose 5-phosphate <=> D-Ribulose 5-phosphate (R01056, EC 5.3.1.6). Catalysed by ribose 5-phosphate isomerase B: M8233_04575.

Glyoxylate cycle (module M00012, complete in this genome)
(1) Acetyl-CoA + Oxaloacetate <=> Citrate. Reaction R00351 (M8233_06800, M8233_07405), as in step 1 of module M00009.
(2) Citrate => cis-Aconitate. Reaction R01325 (acnA), as in step 2 of module M00009.
(3) cis-Aconitate => Isocitrate. Reaction R01900 (acnA), as in step 2 of module M00009.
(4) Isocitrate => Glyoxylate. Isocitrate <=> Succinate + Glyoxylate (R00479, EC 4.1.3.1). Catalysed by isocitrate/methylisocitrate lyase: aceA.
(5) Acetyl-CoA + Glyoxylate <=> (S)-Malate. (S)-Malate + CoA <=> Acetyl-CoA + H2O + Glyoxylate (R00472, EC 2.3.3.9). Catalysed by malate synthase: aceB (M8233_00785).
(6) (S)-Malate <=> Oxaloacetate. Reaction R00342 (M8233_00195), as in step 10 of module M00009.

Glycine cleavage system (module M00621, complete in this genome)
(1) Glycine + Lipoylprotein <=> [Protein]-S8-aminomethyldihydrolipoyllysine + CO2 (R03425, EC 1.4.4.2). Catalysed by glycine cleavage system P protein (glycine dehydrogenase): gcvP (M8233_01265).
(2) [Protein]-S8-aminomethyldihydrolipoyllysine + Tetrahydrofolate <=> Dihydrolipoylprotein + 5,10-Methylenetetrahydrofolate + Ammonia (R04125, EC 2.1.2.10). Catalysed by glycine cleavage system T protein (aminomethyltransferase): gcvT (M8233_01270).
(3) Dihydrolipoylprotein => Lipoylprotein. Dihydrolipoylprotein + NAD+ <=> Lipoylprotein + NADH + H+ (R03815, EC 1.8.1.4). Catalysed by dihydrolipoyl dehydrogenase: lpdA.
(4) From the substrate of step 2: Glycine + Tetrahydrofolate => Ammonia + 5,10-Methylenetetrahydrofolate. Glycine + Tetrahydrofolate + NAD+ <=> 5,10-Methylenetetrahydrofolate + Ammonia + CO2 + NADH + H+ (R01221, EC 1.4.1.27). Catalysed by glycine cleavage system P protein (glycine dehydrogenase): gcvP; dihydrolipoyl dehydrogenase: lpdA; glycine cleavage system T protein (aminomethyltransferase): gcvT; glycine cleavage system H protein: gcvH (M8233_06655).

Serine biosynthesis, glycerate-3P => serine (module M00020, complete in this genome)
(1) 3-Phospho-D-glycerate => 3-Phosphonooxypyruvate. 3-Phospho-D-glycerate + NAD+ <=> 3-Phosphonooxypyruvate + NADH + H+ (R01513, EC 1.1.1.95). Catalysed by D-3-phosphoglycerate dehydrogenase / 2-oxoglutarate reductase: serA (M8233_04015).
(2) 3-Phosphonooxypyruvate => O-Phospho-L-serine. O-Phospho-L-serine + 2-Oxoglutarate <=> 3-Phosphonooxypyruvate + L-Glutamate (R04173, EC 2.6.1.52). Catalysed by phosphoserine aminotransferase: serC (M8233_01850).
(3) O-Phospho-L-serine => L-Serine. O-Phospho-L-serine + H2O <=> L-Serine + Orthophosphate (R00582, EC 3.1.3.3). Catalysed by phosphoserine phosphatase: serB (M8233_05490).

Cysteine biosynthesis, serine => cysteine (module M00021, complete in this genome)
(1) L-Serine => O-Acetyl-L-serine. L-Serine + Acetyl-CoA <=> O-Acetyl-L-serine + CoA (R00586, EC 2.3.1.30). Catalysed by serine O-acetyltransferase: cysE (M8233_04410).
(2) O-Acetyl-L-serine + Hydrogen sulfide => L-Cysteine. O-Acetyl-L-serine + Hydrogen sulfide <=> L-Cysteine + Acetate (R00897, EC 2.5.1.47). Catalysed by cysteine synthase: cysK (M8233_04415).

Phosphate acetyltransferase-acetate kinase pathway, acetyl-CoA => acetate (module M00579, complete in this genome)
(1) Acetyl-CoA <=> Acetyl phosphate. Acetyl-CoA + Orthophosphate <=> CoA + Acetyl phosphate (R00230, EC 2.3.1.8). Catalysed by phosphate acetyltransferase: pta (M8233_00645).
(2) Acetyl phosphate <=> Acetate. ATP + Acetate <=> ADP + Acetyl phosphate (R00315, EC 2.7.2.1). Catalysed by acetate kinase: M8233_00640.

Reductive pentose phosphate cycle (Calvin cycle) (module M00165, partly present)
(1) CO2 + D-Ribulose 1,5-bisphosphate => 3-Phospho-D-glycerate. Reaction R00024.
(2) 3-Phospho-D-glycerate <=> 3-Phospho-D-glyceroyl phosphate. Reaction R01512 (M8233_05370), as in step 7 of module M00001.
(3) 3-Phospho-D-glyceroyl phosphate <=> D-Glyceraldehyde 3-phosphate. Reaction R01061 (M8233_04455, gap, M8233_02980), as in step 6 of module M00001. Alternatively: Reaction R01063 (M8233_02980), as in step 6 of module M00001.
(4) D-Glyceraldehyde 3-phosphate <=> Glycerone phosphate. Reaction R01015 (tpiA), as in step 5 of module M00001.
(5) D-Glyceraldehyde 3-phosphate + Glycerone phosphate <=> D-Fructose 1,6-bisphosphate. Reaction R01068 (M8233_02975, fbaA), as in step 4 of module M00001.
(6) D-Fructose 1,6-bisphosphate => D-Fructose 6-phosphate. D-Fructose 1,6-bisphosphate + H2O <=> D-Fructose 6-phosphate + Orthophosphate (R00762, EC 3.1.3.11). Catalysed by fructose-1,6-bisphosphatase II: glpX (M8233_02375).
(7) D-Fructose 6-phosphate + D-Glyceraldehyde 3-phosphate <=> D-Erythrose 4-phosphate + D-Xylulose 5-phosphate. Reaction R01067 (tkt), as in step 1 of module M00007.
(8) D-Erythrose 4-phosphate + Glycerone phosphate => Sedoheptulose 1,7-bisphosphate. Sedoheptulose 1,7-bisphosphate <=> Glycerone phosphate + D-Erythrose 4-phosphate (R01829, EC 4.1.2.13). Catalysed by fructose-bisphosphate aldolase, class I: M8233_02975; fructose-bisphosphate aldolase, class II: fbaA.
(9) From the product of step 7: D-Erythrose 4-phosphate + D-Fructose 6-phosphate <=> Sedoheptulose 7-phosphate + D-Glyceraldehyde 3-phosphate. Reaction R08575 (tal), as in step 2 of module M00007.
(10) From the product of step 8: Sedoheptulose 1,7-bisphosphate => Sedoheptulose 7-phosphate. Reaction R01845.
(11) Sedoheptulose 7-phosphate + D-Glyceraldehyde 3-phosphate <=> D-Ribose 5-phosphate + D-Xylulose 5-phosphate. Reaction R01641 (tkt), as in step 3 of module M00007.
(12) D-Ribose 5-phosphate <=> D-Ribulose 5-phosphate. Reaction R01056 (M8233_04575), as in step 5 of module M00007.
(13) From the product of step 11: D-Xylulose 5-phosphate <=> D-Ribulose 5-phosphate. Reaction R01529 (rpe), as in step 4 of module M00007.
(14) D-Ribulose 5-phosphate => D-Ribulose 1,5-bisphosphate. Reaction R01523.

Pentose phosphate pathway (Pentose phosphate cycle) (module M00004, partly present)
(1) beta-D-Glucose 6-phosphate => D-Glucono-1,5-lactone 6-phosphate. beta-D-Glucose 6-phosphate + NADP+ <=> D-Glucono-1,5-lactone 6-phosphate + NADPH + H+ (R02736, EC 1.1.1.363, 1.1.1.49). Catalysed by glucose-6-phosphate 1-dehydrogenase: zwf (M8233_05390). Alternatively: beta-D-Glucose 6-phosphate + NAD+ <=> D-Glucono-1,5-lactone 6-phosphate + NADH + H+ (R10907, EC 1.1.1.363). Catalysed by glucose-6-phosphate 1-dehydrogenase: zwf.
(2) D-Glucono-1,5-lactone 6-phosphate => 6-Phospho-D-gluconate. Reaction R02035.
(3) 6-Phospho-D-gluconate => D-Ribulose 5-phosphate. 6-Phospho-D-gluconate + NADP+ <=> D-Ribulose 5-phosphate + CO2 + NADPH + H+ (R01528, EC 1.1.1.44). Catalysed by 6-phosphogluconate dehydrogenase: gndA (M8233_04405). Alternatively: 6-Phospho-D-gluconate + NAD+ <=> D-Ribulose 5-phosphate + CO2 + NADH + H+ (R10221, EC 1.1.1.343). Catalysed by 6-phosphogluconate dehydrogenase: gndA.
(4) D-Ribulose 5-phosphate <=> D-Xylulose 5-phosphate. Reaction R01529 (rpe), as in step 4 of module M00007.
(5) From the product of step 3: D-Ribulose 5-phosphate <=> D-Ribose 5-phosphate. Reaction R01056 (M8233_04575), as in step 5 of module M00007.
(6) D-Ribose 5-phosphate + D-Xylulose 5-phosphate <=> Sedoheptulose 7-phosphate + D-Glyceraldehyde 3-phosphate. Reaction R01641 (tkt), as in step 3 of module M00007.
(7) Sedoheptulose 7-phosphate + D-Glyceraldehyde 3-phosphate <=> D-Erythrose 4-phosphate + D-Fructose 6-phosphate. Reaction R08575 (tal), as in step 2 of module M00007.
(8) D-Erythrose 4-phosphate + D-Xylulose 5-phosphate <=> D-Fructose 6-phosphate + D-Glyceraldehyde 3-phosphate. Reaction R01067 (tkt), as in step 1 of module M00007.
(9) D-Fructose 6-phosphate <=> alpha-D-Glucose 6-phosphate. Reaction R13199 (M8233_05395), as in step 2 of module M00001.
(10) alpha-D-Glucose 6-phosphate <=> beta-D-Glucose 6-phosphate (R02739, EC 5.3.1.9). Catalysed by glucose-6-phosphate isomerase: M8233_05395.

Further reactions
* Acetyl-CoA => Malonyl-CoA. ATP + Acetyl-CoA + HCO3- <=> ADP + Orthophosphate + Malonyl-CoA (R00742, EC 6.4.1.2). Catalysed by acetyl-CoA/propionyl-CoA/long-chain acyl-CoA carboxylase, biotin carboxylase, biotin carboxyl carrier protein: M8233_02730, M8233_09135.
* 3-Hydroxypropionyl-CoA => Propenoyl-CoA. 3-Hydroxypropionyl-CoA <=> Propenoyl-CoA + H2O (R03045, EC 4.2.1.17). Catalysed by 3-hydroxyacyl-CoA dehydrogenase / enoyl-CoA hydratase / 3-hydroxybutyryl-CoA epimerase: M8233_09860.
* Propanoyl-CoA => (S)-Methylmalonyl-CoA. ATP + Propanoyl-CoA + HCO3- <=> ADP + Orthophosphate + (S)-Methylmalonyl-CoA (R01859, EC 6.4.1.3). Catalysed by acetyl-CoA/propionyl-CoA/long-chain acyl-CoA carboxylase, biotin carboxylase, biotin carboxyl carrier protein: M8233_02730, M8233_09135; propionyl-CoA/long-chain acyl-CoA carboxylase carboxyl transferase subunit: M8233_02750.
* Crotonoyl-CoA <=> (S)-3-Hydroxybutanoyl-CoA. (S)-3-Hydroxybutanoyl-CoA <=> Crotonoyl-CoA + H2O (R03026, EC 4.2.1.17). Catalysed by 3-hydroxyacyl-CoA dehydrogenase / enoyl-CoA hydratase / 3-hydroxybutyryl-CoA epimerase: M8233_09860.
* (S)-3-Hydroxybutanoyl-CoA <=> Acetoacetyl-CoA. (S)-3-Hydroxybutanoyl-CoA + NAD+ <=> Acetoacetyl-CoA + NADH + H+ (R01975, EC 1.1.1.35). Catalysed by 3-hydroxyacyl-CoA dehydrogenase / enoyl-CoA hydratase / 3-hydroxybutyryl-CoA epimerase: M8233_09860.
* Acetoacetyl-CoA <=> Acetyl-CoA. 2 Acetyl-CoA <=> CoA + Acetoacetyl-CoA (R00238, EC 2.3.1.16, 2.3.1.9). Catalysed by acetyl-CoA C-acetyltransferase: M8233_01435, M8233_03530, M8233_05550, M8233_09270, M8233_09865.
* Pyruvate => Oxaloacetate. ATP + Pyruvate + HCO3- <=> ADP + Orthophosphate + Oxaloacetate (R00344, EC 6.4.1.1). Catalysed by pyruvate carboxylase: M8233_06630.
* Hydrogen peroxide => Oxygen. 2 Hydrogen peroxide <=> Oxygen + 2 H2O (R00009, EC 1.11.1.6). Catalysed by catalase: M8233_00875, M8233_02110.
* Glycine => L-Serine. 5,10-Methylenetetrahydrofolate + Glycine + H2O <=> Tetrahydrofolate + L-Serine (R00945, EC 2.1.2.1). Catalysed by glycine hydroxymethyltransferase: M8233_02115.
* Acetate => Acetyl-CoA. ATP + Acetate + CoA <=> AMP + Diphosphate + Acetyl-CoA (R00235, EC 6.2.1.1). Catalysed by acetyl-CoA synthetase: acs (M8233_01005), M8233_01245, acs (M8233_08725), M8233_09785.
* 10-Formyltetrahydrofolate => 5,10-Methenyltetrahydrofolate. 5,10-Methenyltetrahydrofolate + H2O <=> 10-Formyltetrahydrofolate + H+ (R01655, EC 3.5.4.9). Catalysed by methylenetetrahydrofolate dehydrogenase (NADP+) / methenyltetrahydrofolate cyclohydrolase: M8233_02120.
* 5,10-Methenyltetrahydrofolate => 5,10-Methylenetetrahydrofolate. 5,10-Methylenetetrahydrofolate + NADP+ <=> 5,10-Methenyltetrahydrofolate + NADPH (R01220, EC 1.5.1.5). Catalysed by methylenetetrahydrofolate dehydrogenase (NADP+) / methenyltetrahydrofolate cyclohydrolase: M8233_02120.
* Propanoyl-CoA => Propenoyl-CoA. Propanoyl-CoA + Oxygen <=> Propenoyl-CoA + Hydrogen peroxide (R12356, EC 1.3.3.6). Catalysed by acyl-CoA oxidase: M8233_05540.
* 3-Oxopropanoate => Acetyl-CoA. 3-Oxopropanoate + CoA + NAD+ <=> Acetyl-CoA + CO2 + NADH + H+ (R00705, EC 1.2.1.18, 1.2.1.27). Catalysed by malonate-semialdehyde dehydrogenase (acetylating) / methylmalonate-semialdehyde dehydrogenase: M8233_01230.
* 3-Oxopropanoate => Acetyl-CoA. 3-Oxopropanoate + CoA + NADP+ <=> Acetyl-CoA + CO2 + NADPH + H+ (R00706, EC 1.2.1.18). Catalysed by malonate-semialdehyde dehydrogenase (acetylating) / methylmalonate-semialdehyde dehydrogenase: M8233_01230.
* D-Ribose 5-phosphate <=> 5-Phospho-alpha-D-ribose 1-diphosphate. ATP + D-Ribose 5-phosphate <=> AMP + 5-Phospho-alpha-D-ribose 1-diphosphate (R01049, EC 2.7.6.1). Catalysed by ribose-phosphate pyrophosphokinase: M8233_02505.
* 2-Oxoglutarate <=> L-Glutamate. L-Glutamate + NADP+ + H2O <=> 2-Oxoglutarate + Ammonia + NADPH + H+ (R00248, EC 1.4.1.3). Catalysed by glutamate dehydrogenase (NAD(P)+): M8233_00160.
* Pyruvate => Acetyl-CoA. Pyruvate + CoA + NAD+ <=> Acetyl-CoA + CO2 + NADH + H+ (R00209, EC 1.2.1.104). Catalysed by pyruvate dehydrogenase E1 component: aceE (M8233_04355); dihydrolipoyl dehydrogenase: lpdA; pyruvate dehydrogenase E2 component (dihydrolipoyllysine-residue acetyltransferase): sucB (M8233_06390).
* Butanoyl-CoA => Crotonoyl-CoA. Butanoyl-CoA + FAD <=> FADH2 + Crotonoyl-CoA (R01175, EC 1.3.3.6). Catalysed by acyl-CoA oxidase: M8233_05540.
* (S)-3-Hydroxybutanoyl-CoA <=> Acetoacetyl-CoA. (S)-3-Hydroxybutanoyl-CoA + NADP+ <=> Acetoacetyl-CoA + NADPH + H+ (R01976, EC 1.1.1.157). Catalysed by 3-hydroxybutyryl-CoA dehydrogenase: M8233_09725, M8233_09755.
* 2-Oxoglutarate => Succinyl-CoA. 2-Oxoglutarate + CoA + NAD+ <=> Succinyl-CoA + CO2 + NADH + H+ (R08549, EC 1.2.1.105). Catalysed by dihydrolipoyl dehydrogenase: lpdA; multifunctional 2-oxoglutarate metabolism enzyme: M8233_03595.
* alpha-D-Glucose 6-phosphate <=> beta-D-Fructose 6-phosphate (R02740, EC 5.3.1.9). Catalysed by glucose-6-phosphate isomerase: M8233_05395.
* L-Serine => Ammonia + Pyruvate. L-Serine <=> Pyruvate + Ammonia (R00220, EC 4.3.1.17, 4.3.1.19). Catalysed by L-serine dehydratase: M8233_01180; threonine dehydratase: ilvA (M8233_02305).
* Formaldehyde => Formate. Formaldehyde + NAD+ + H2O <=> Formate + NADH + H+ (R00604, EC 1.2.1.46). Catalysed by glutathione-independent formaldehyde dehydrogenase: M8233_01940.

Modules complete in this genome
* Serine biosynthesis, glycerate-3P => serine (M00020)
* Cysteine biosynthesis, serine => cysteine (M00021)
* Citrate cycle, first carbon oxidation, oxaloacetate => 2-oxoglutarate (M00010)
* Citrate cycle, second carbon oxidation, 2-oxoglutarate => oxaloacetate (M00011)
* Glyoxylate cycle (M00012)
* Glycolysis, core module involving three-carbon compounds (M00002)
* PRPP biosynthesis, ribose-5P => PRPP (M00005)
* Glycolysis (Embden-Meyerhof pathway), glucose => pyruvate (M00001)
* Pentose phosphate pathway, non-oxidative phase, fructose-6P => ribose-5P (M00007)
* Citrate cycle (TCA cycle, Krebs cycle) (M00009)
* Glycine cleavage system (M00621)
* Phosphate acetyltransferase-acetate kinase pathway, acetyl-CoA => acetate (M00579)
* Pyruvate oxidation, pyruvate => acetyl-CoA (M00307)
* Methylcitrate cycle (M00982)
